One subsystem of Cytophaga_hutchinsonii_ATCC_33406_SEED_model (yw595/SEED), a genome-scale metabolic model of Cytophaga hutchinsonii ATCC 33406: 6 reactions and 2 genes.

- ATP + CoA + H+ + Palmitate => PPi + AMP + Palmitoyl-CoA in the cytosol. Palmitate:CoA ligase (AMP-forming) (EC 6.2.1.3), encoded by peg.3423.
- Acetyl-CoA + Myristoyl-CoA <=> CoA + 3-Oxopalmitoyl-CoA in the cytosol. myristoyl-CoA:acetylCoA C-myristoyltransferase (EC 2.3.1.16), encoded by peg.3418.
- Acetyl-CoA + Hexanoyl-CoA <=> CoA + 3-Oxooctanoyl-CoA in the cytosol. Hexanoyl-CoA:acetyl-CoA C-acyltransferase (EC 2.3.1.16), encoded by peg.3418.
- Acetyl-CoA + Decanoyl-CoA <=> CoA + 3-Oxododecanoyl-CoA in the cytosol. Decanoyl-CoA:acetyl-CoA C-acyltransferase (EC 2.3.1.16), encoded by peg.3418.
- Acetyl-CoA + Lauroyl-CoA <=> CoA + 3-Oxotetradecanoyl-CoA in the cytosol. Lauroyl-CoA:acetyl-CoA C-acyltransferase (EC 2.3.1.16), encoded by peg.3418.
- Acetyl-CoA + Octanoyl-CoA <=> CoA + 3-Oxodecanoyl-CoA in the cytosol. Octanoyl-CoA:acetyl-CoA C-acyltransferase (EC 2.3.1.16), encoded by peg.3418.

Subsystem: n-Phenylalkanoic acid degradation